Naphthalene degradation in Ralstonia pickettii (strain 12D)
Subsystem of Path2Models BMID000000141290, a genome-scale metabolic model of Ralstonia pickettii (strain 12D). It holds 2 reactions and 2 genes.
The model assigns no subsystems; reactions are grouped by the KEGG pathway of their KEGG reaction, so a group may be only a fragment of its pathway. Arrows are two-way because the pipeline did not curate directions.

- H(+) + NADH(2-) + 1-naphthaldehyde <=> (1-naphthyl)methanol + NAD(+) in the intracellular. 1-hydroxymethylnaphthalene:NAD+ oxidoreductase (EC 1.1.1.1), encoded by Rpic12D_0522 or Rpic12D_4570. KEGG R06917.
- H(+) + NADH(2-) + 2-naphthaldehyde <=> (2-naphthyl)methanol + NAD(+) in the intracellular. (2-naphthyl)methanol:NAD+ oxidoreductase (EC 1.1.1.1, 1.1.1.90), encoded by Rpic12D_0522 or Rpic12D_4570. KEGG R06927.

Genes: Rpic12D_0522, Rpic12D_4570